erythritol biosynthesis I in an organism or community that the file does not name
Subsystem of Faecimonas_gallistercoris_corn_gapFilled_adapted (ParkinsonLab/Chicken_microbiome), a genome-scale metabolic model of an organism or community that the file does not name. It holds 4 reactions and 2 genes.

- NADP + Ethanol ⇌ H+ + Acetaldehyde + NADPH in the cytosol. Ethanol:NADP+ oxidoreductase (EC 1.1.1.2), encoded by k141_318_13457_12309 or k141_355_5722_8274.
- NADP + Glycerol ⇌ H+ + NADPH + D-Glyceraldehyde in the cytosol. Glycerol:NADP+ oxidoreductase (EC 1.1.1.2), encoded by k141_355_5722_8274.
- NADP + Tryptophol ⇌ H+ + NADPH + Indoleacetaldehyde in the cytosol. indole-3-ethanol:NADP+ oxidoreductase (EC 1.1.1.2), encoded by k141_318_13457_12309 or k141_355_5722_8274.
- NADP + 6-Hydroxyhexanoate ⇌ H+ + NADPH + 6-Oxohexanoate in the cytosol. 6-Hydroxyhexanoate:NADP+ oxidoreductase (EC 1.1.1.2), encoded by k141_318_13457_12309 or k141_355_5722_8274.